One subsystem of AGORA2 Escherichia coli B093, a genome-scale metabolic model of Escherichia coli B093, version 2.01: 1159 reactions (part 1 of 6).

- 1,5-Diaminopentane [extracellular space] <=> 1,5-Diaminopentane [periplasm]. 1,5-Diaminopentane diffusion extracellular to periplasm, no gene assigned.
- 1,5-Diaminopentane [cytosol] + H+ [periplasm] + L-lysine [periplasm] <=> 1,5-Diaminopentane [periplasm] + H+ [cytosol] + L-lysine [cytosol]. Lysine/Cadaverine antiporter, periplasmatic, no gene assigned.
- H+ [periplasm] + L-lysine [periplasm] <=> H+ [cytosol] + L-lysine [cytosol]. L-lysine reversible transport via proton symport, periplasmatic, no gene assigned.
- H+ [periplasm] + L-lysine [cytosol] => H+ [cytosol] + L-lysine [periplasm]. L-lysine transport out via proton antiport (cytoplasm to extracellular), periplasmatic, no gene assigned.
- L-lysine [extracellular space] <=> L-lysine [periplasm]. L-lysine diffusion extracellular to periplasm, no gene assigned.
- 1,5-Diaminopentane [cytosol] => 1,5-Diaminopentane [periplasm]. 1,5-Diaminopentane (cadaverine) export, periplasmatic, no gene assigned.
- 1-hydroxy S-ibuprofen-glucuronide [extracellular space] <=> 1-hydroxy S-ibuprofen-glucuronide [periplasm]. 1-hydroxy S-ibuprofen-glucuronide diffusion extracellular to periplasm, no gene assigned.
- 1-hydroxy S-ibuprofen-glucuronide [periplasm] + H+ [periplasm] => 1-hydroxy S-ibuprofen-glucuronide [cytosol] + H+ [cytosol]. Glucuronate transport in via proton symport (in),1-hydroxy S-ibuprofen-glucuronide, periplasmatic, no gene assigned.
- 1-hydroxy S-ibuprofen [cytosol] => 1-hydroxy S-ibuprofen [periplasm]. beta-glucuronidase reaction product export,1-hydroxy S-ibuprofen, periplasmatic, no gene assigned.
- 1-hydroxy S-ibuprofen [extracellular space] <=> 1-hydroxy S-ibuprofen [periplasm]. 1-hydroxy S-ibuprofen diffusion extracellular to periplasm, no gene assigned.
- 1-OH-midazolam-glucuronide [extracellular space] <=> 1-OH-midazolam-glucuronide [periplasm]. 1-OH-midazolam-glucuronide diffusion extracellular to periplasm, no gene assigned.
- 1-OH-midazolam-glucuronide [periplasm] + H+ [periplasm] => 1-OH-midazolam-glucuronide [cytosol] + H+ [cytosol]. Glucuronate transport in via proton symport 1-OH-midazolam-glucuronide, periplasmatic, no gene assigned.
- 1-OH-midazolam [cytosol] => 1-OH-midazolam [periplasm]. beta-glucuronidase reaction product export 1-OH-midazolam, periplasmatic, no gene assigned.
- 1-OH-midazolam [extracellular space] <=> 1-OH-midazolam [periplasm]. 1-OH-midazolam diffusion extracellular to periplasm, no gene assigned.
- 2-Dehydro-3-deoxy-D-gluconate [extracellular space] <=> 2-Dehydro-3-deoxy-D-gluconate [periplasm]. 2-Dehydro-3-deoxy-D-gluconate diffusion extracellular to periplasm, no gene assigned.
- 2-Dehydro-3-deoxy-D-gluconate [periplasm] + H+ [periplasm] <=> 2-Dehydro-3-deoxy-D-gluconate [cytosol] + H+ [cytosol]. 2-dehydro-3-deoxy-D-gluconate transport via proton symport, reversible, periplasmatic, no gene assigned.
- 2-Demethylmenaquinone 8 [extracellular space] <=> 2-Demethylmenaquinone 8 [periplasm]. 2-Demethylmenaquinone 8 diffusion extracellular to periplasm, no gene assigned.
- 2-Demethylmenaquinone 8 [periplasm] + ATP [cytosol] + H2O [cytosol] => 2-Demethylmenaquinone 8 [cytosol] + ADP [cytosol] + H+ [cytosol] + phosphate [cytosol]. 2-Demethylmenaquinone 8 uptake via ABC transporter, periplasmatic, no gene assigned.
- 2-hydroxy-atorvastatin-acyl-glucuronide [extracellular space] <=> 2-hydroxy-atorvastatin-acyl-glucuronide [periplasm]. 2-hydroxy-atorvastatin-acyl-glucuronide diffusion extracellular to periplasm, no gene assigned.
- 2-hydroxy-atorvastatin-acyl-glucuronide [periplasm] + H+ [periplasm] => 2-hydroxy-atorvastatin-acyl-glucuronide [cytosol] + H+ [cytosol]. Glucuronate transport in via proton symport 2-hydroxy-atorvastatin-acyl-glucuronide, periplasmatic, no gene assigned.
- 2-hydroxy-atorvastatin-acid / ortho-hydroxy-atorvastatin acid [cytosol] => 2-hydroxy-atorvastatin-acid / ortho-hydroxy-atorvastatin acid [periplasm]. beta-glucuronidase reaction product export 2-hydroxy-atorvastatin-acid / ortho-hydroxy-atorvastatin acid, periplasmatic, no gene assigned.
- 2-hydroxy-atorvastatin-acid / ortho-hydroxy-atorvastatin acid [extracellular space] <=> 2-hydroxy-atorvastatin-acid / ortho-hydroxy-atorvastatin acid [periplasm]. 2-hydroxy-atorvastatin-acid / ortho-hydroxy-atorvastatin acid diffusion extracellular to periplasm, no gene assigned.
- 2-hydroxy-atorvastatin-lactone-glucuronide [extracellular space] <=> 2-hydroxy-atorvastatin-lactone-glucuronide [periplasm]. 2-hydroxy-atorvastatin-lactone-glucuronide diffusion extracellular to periplasm, no gene assigned.
- 2-hydroxy-atorvastatin-lactone-glucuronide [periplasm] + H+ [periplasm] => 2-hydroxy-atorvastatin-lactone-glucuronide [cytosol] + H+ [cytosol]. Glucuronate transport in via proton symport 2-hydroxy-atorvastatin-lactone-glucuronide, periplasmatic, no gene assigned.
- 2-hydroxy-atorvastatin-lactone / ortho-hydroxy-atorvastatin lactone [cytosol] => 2-hydroxy-atorvastatin-lactone / ortho-hydroxy-atorvastatin lactone [periplasm]. beta-glucuronidase reaction product export 2-hydroxy-atorvastatin-lactone / ortho-hydroxy-atorvastatin lactone, periplasmatic, no gene assigned.
- 2-hydroxy-atorvastatin-lactone / ortho-hydroxy-atorvastatin lactone [extracellular space] <=> 2-hydroxy-atorvastatin-lactone / ortho-hydroxy-atorvastatin lactone [periplasm]. 2-hydroxy-atorvastatin-lactone / ortho-hydroxy-atorvastatin lactone diffusion extracellular to periplasm, no gene assigned.
- 2-hydroxy S-ibuprofen-glucuronide [extracellular space] <=> 2-hydroxy S-ibuprofen-glucuronide [periplasm]. 2-hydroxy S-ibuprofen-glucuronide diffusion extracellular to periplasm, no gene assigned.
- 2-hydroxy S-ibuprofen-glucuronide [periplasm] + H+ [periplasm] => 2-hydroxy S-ibuprofen-glucuronide [cytosol] + H+ [cytosol]. Glucuronate transport in via proton symport (in),2-hydroxy S-ibuprofen-glucuronide, periplasmatic, no gene assigned.
- 2-hydroxy-S-ibuprofen [cytosol] => 2-hydroxy-S-ibuprofen [periplasm]. beta-glucuronidase reaction product export,2-hydroxy-S-ibuprofen, periplasmatic, no gene assigned.
- 2-hydroxy-S-ibuprofen [extracellular space] <=> 2-hydroxy-S-ibuprofen [periplasm]. 2-hydroxy-S-ibuprofen diffusion extracellular to periplasm, no gene assigned.
- 2-Hydroxyphenylacetate [extracellular space] <=> 2-Hydroxyphenylacetate [periplasm]. 2-Hydroxyphenylacetate diffusion extracellular to periplasm, no gene assigned.
- 2-Hydroxyphenylacetate [periplasm] + H+ [periplasm] <=> 2-Hydroxyphenylacetate [cytosol] + H+ [cytosol]. 2-Hydroxyphenylacetate transport in via proton symport reversible, periplasmatic, no gene assigned.
- 2-Oxobutanoate [extracellular space] <=> 2-Oxobutanoate [periplasm]. 2-Oxobutanoate diffusion extracellular to periplasm, no gene assigned.
- 2-Oxobutanoate [periplasm] + H+ [periplasm] <=> 2-Oxobutanoate [cytosol] + H+ [cytosol]. 2-Oxobutanoate transport via proton symport, reversible, periplasmatic, no gene assigned.
- 2-Hydroxy Carbamazepine Glucuronide [extracellular space] <=> 2-Hydroxy Carbamazepine Glucuronide [periplasm]. 2-Hydroxy Carbamazepine Glucuronide diffusion extracellular to periplasm, no gene assigned.
- 2-Hydroxy Carbamazepine Glucuronide [periplasm] + H+ [periplasm] => 2-Hydroxy Carbamazepine Glucuronide [cytosol] + H+ [cytosol]. Glucuronate transport in via proton symport 2-Hydroxy Carbamazepine Glucuronide, periplasmatic, no gene assigned.
- 2-Hydroxycarbamazepine [cytosol] => 2-Hydroxycarbamazepine [periplasm]. beta-glucuronidase reaction product export 2-Hydroxycarbamazepine, periplasmatic, no gene assigned.
- 2-Hydroxycarbamazepine [extracellular space] <=> 2-Hydroxycarbamazepine [periplasm]. 2-Hydroxycarbamazepine diffusion extracellular to periplasm, no gene assigned.
- 2-Hydroxymetronidazole Glucuronide [extracellular space] <=> 2-Hydroxymetronidazole Glucuronide [periplasm]. 2-Hydroxymetronidazole Glucuronide diffusion extracellular to periplasm, no gene assigned.
- 2-Hydroxymetronidazole Glucuronide [periplasm] + H+ [periplasm] => 2-Hydroxymetronidazole Glucuronide [cytosol] + H+ [cytosol]. Glucuronate transport in via proton symport 2-Hydroxymetronidazole Glucuronide, periplasmatic, no gene assigned.
- 2-Hydroxymetronidazole [cytosol] => 2-Hydroxymetronidazole [periplasm]. beta-glucuronidase reaction product export 2-Hydroxymetronidazole, periplasmatic, no gene assigned.
- 2-Hydroxymetronidazole [extracellular space] <=> 2-Hydroxymetronidazole [periplasm]. 2-Hydroxymetronidazole diffusion extracellular to periplasm, no gene assigned.
- L-dopa [extracellular space] <=> L-dopa [periplasm]. L-dopa diffusion extracellular to periplasm, no gene assigned.
- L-dopa [periplasm] + Dopamine [cytosol] <=> L-dopa [cytosol] + Dopamine [periplasm]. L-Dopa/Dopamine antiport, periplasmatic, no gene assigned.
- Dopamine [extracellular space] <=> Dopamine [periplasm]. Dopamine diffusion extracellular to periplasm, no gene assigned.
- 3-hydroxy S-ibuprofen-glucuronide [extracellular space] <=> 3-hydroxy S-ibuprofen-glucuronide [periplasm]. 3-hydroxy S-ibuprofen-glucuronide diffusion extracellular to periplasm, no gene assigned.
- 3-hydroxy S-ibuprofen-glucuronide [periplasm] + H+ [periplasm] => 3-hydroxy S-ibuprofen-glucuronide [cytosol] + H+ [cytosol]. Glucuronate transport in via proton symport (in),3-hydroxy S-ibuprofen-glucuronide, periplasmatic, no gene assigned.
- 3-hydroxy S-ibuprofen [cytosol] => 3-hydroxy S-ibuprofen [periplasm]. beta-glucuronidase reaction product export,3-hydroxy S-ibuprofen, periplasmatic, no gene assigned.
- 3-hydroxy S-ibuprofen [extracellular space] <=> 3-hydroxy S-ibuprofen [periplasm]. 3-hydroxy S-ibuprofen diffusion extracellular to periplasm, no gene assigned.
- 3-methoxy-acetaminophen [cytosol] => 3-methoxy-acetaminophen [periplasm]. beta-glucuronidase reaction product export 3-methoxy-acetaminophen, periplasmatic, no gene assigned.
- 3-methoxy-acetaminophen [extracellular space] <=> 3-methoxy-acetaminophen [periplasm]. 3-methoxy-acetaminophen diffusion extracellular to periplasm, no gene assigned.
- 3-Hydroxy Carbamazepine Glucuronide [extracellular space] <=> 3-Hydroxy Carbamazepine Glucuronide [periplasm]. 3-Hydroxy Carbamazepine Glucuronide diffusion extracellular to periplasm, no gene assigned.
- 3-Hydroxy Carbamazepine Glucuronide [periplasm] + H+ [periplasm] => 3-Hydroxy Carbamazepine Glucuronide [cytosol] + H+ [cytosol]. Glucuronate transport in via proton symport 3-Hydroxy Carbamazepine Glucuronide, periplasmatic, no gene assigned.
- 3-Hydroxycarbamazepine [cytosol] => 3-Hydroxycarbamazepine [periplasm]. beta-glucuronidase reaction product export 3-Hydroxycarbamazepine, periplasmatic, no gene assigned.
- 3-Hydroxycarbamazepine [extracellular space] <=> 3-Hydroxycarbamazepine [periplasm]. 3-Hydroxycarbamazepine diffusion extracellular to periplasm, no gene assigned.
- 3-Hydroxydesloratadine Glucuronide [extracellular space] <=> 3-Hydroxydesloratadine Glucuronide [periplasm]. 3-Hydroxydesloratadine Glucuronide diffusion extracellular to periplasm, no gene assigned.
- 3-Hydroxydesloratadine Glucuronide [periplasm] + H+ [periplasm] => 3-Hydroxydesloratadine Glucuronide [cytosol] + H+ [cytosol]. Glucuronate transport in via proton symport 3-Hydroxydesloratadine Glucuronide, periplasmatic, no gene assigned.
- 3-Hydroxydesloratadine [cytosol] => 3-Hydroxydesloratadine [periplasm]. beta-glucuronidase reaction product export 3-Hydroxydesloratadine, periplasmatic, no gene assigned.
- 3-Hydroxydesloratadine [extracellular space] <=> 3-Hydroxydesloratadine [periplasm]. 3-Hydroxydesloratadine diffusion extracellular to periplasm, no gene assigned.
- 3-Hydroxy N-Desethylamiodarone Glucuronide (3-Hydroxy_MDEA_Glc) (M15) [extracellular space] <=> 3-Hydroxy N-Desethylamiodarone Glucuronide (3-Hydroxy_MDEA_Glc) (M15) [periplasm]. 3-Hydroxy N-Desethylamiodarone Glucuronide (3-Hydroxy_MDEA_Glc) (M15) diffusion extracellular to periplasm, no gene assigned.
- 3-Hydroxy N-Desethylamiodarone Glucuronide (3-Hydroxy_MDEA_Glc) (M15) [periplasm] + H+ [periplasm] => 3-Hydroxy N-Desethylamiodarone Glucuronide (3-Hydroxy_MDEA_Glc) (M15) [cytosol] + H+ [cytosol]. Glucuronate transport in via proton symport 3-Hydroxy N-Desethylamiodarone Glucuronide (3-Hydroxy_MDEA_Glc) (M15), periplasmatic, no gene assigned.
- 3-Hydroxy N-Desethylamiodarone (3-Hydroxy_MDEA) (M8) [cytosol] => 3-Hydroxy N-Desethylamiodarone (3-Hydroxy_MDEA) (M8) [periplasm]. beta-glucuronidase reaction product export 3-Hydroxy N-Desethylamiodarone (3-Hydroxy_MDEA) (M8), periplasmatic, no gene assigned.
- 3-Hydroxy N-Desethylamiodarone (3-Hydroxy_MDEA) (M8) [extracellular space] <=> 3-Hydroxy N-Desethylamiodarone (3-Hydroxy_MDEA) (M8) [periplasm]. 3-Hydroxy N-Desethylamiodarone (3-Hydroxy_MDEA) (M8) diffusion extracellular to periplasm, no gene assigned.
- 3-Hydroxymorphinan O-Glucuronide [extracellular space] <=> 3-Hydroxymorphinan O-Glucuronide [periplasm]. 3-Hydroxymorphinan O-Glucuronide diffusion extracellular to periplasm, no gene assigned.
- 3-Hydroxymorphinan O-Glucuronide [periplasm] + H+ [periplasm] => 3-Hydroxymorphinan O-Glucuronide [cytosol] + H+ [cytosol]. Glucuronate transport in via proton symport 3-Hydroxymorphinan O-Glucuronide, periplasmatic, no gene assigned.
- 3-Hydroxymorphinan [cytosol] => 3-Hydroxymorphinan [periplasm]. beta-glucuronidase reaction product export 3-Hydroxymorphinan, periplasmatic, no gene assigned.
- 3-Hydroxymorphinan [extracellular space] <=> 3-Hydroxymorphinan [periplasm]. 3-Hydroxymorphinan diffusion extracellular to periplasm, no gene assigned.
- 4-Aminobutanoate [extracellular space] <=> 4-Aminobutanoate [periplasm]. 4-Aminobutanoate diffusion extracellular to periplasm, no gene assigned.
- 4-Aminobutanoate [periplasm] + H+ [periplasm] => 4-Aminobutanoate [cytosol] + H+ [cytosol]. 4-aminobutyrate reversible transport in via proton symport, irreversible, periplasmatic, no gene assigned.
- 4-Aminobutanoate [cytosol] + L-glutamate [periplasm] <=> 4-Aminobutanoate [periplasm] + L-glutamate [cytosol]. 4-aminobutyrate/glutamate antiport, periplasmatic, no gene assigned.
- 4-Aminobenzoate [extracellular space] <=> 4-Aminobenzoate [periplasm]. 4-Aminobenzoate diffusion extracellular to periplasm, no gene assigned.
- 4-Aminobenzoate [periplasm] + H+ [periplasm] => 4-Aminobenzoate [cytosol] + H+ [cytosol]. 4-aminobenzoic acid transport via proton symport, periplasmatic, no gene assigned.
- 4-Dehydroxytempol 1-O-Glucuronide [extracellular space] <=> 4-Dehydroxytempol 1-O-Glucuronide [periplasm]. 4-Dehydroxytempol 1-O-Glucuronide diffusion extracellular to periplasm, no gene assigned.
- 4-Dehydroxytempol 1-O-Glucuronide [periplasm] + H+ [periplasm] => 4-Dehydroxytempol 1-O-Glucuronide [cytosol] + H+ [cytosol]. Glucuronate transport in via proton symport 4-Dehydroxytempol 1-O-Glucuronide, periplasmatic, no gene assigned.
- 4-Dehydroxytempol [cytosol] => 4-Dehydroxytempol [periplasm]. beta-glucuronidase reaction product export 4-Dehydroxytempol, periplasmatic, no gene assigned.
- 4-Dehydroxytempol [extracellular space] <=> 4-Dehydroxytempol [periplasm]. 4-Dehydroxytempol diffusion extracellular to periplasm, no gene assigned.
- 4-OH-midazolam-glucuronide [extracellular space] <=> 4-OH-midazolam-glucuronide [periplasm]. 4-OH-midazolam-glucuronide diffusion extracellular to periplasm, no gene assigned.
- 4-OH-midazolam-glucuronide [periplasm] + H+ [periplasm] => 4-OH-midazolam-glucuronide [cytosol] + H+ [cytosol]. Glucuronate transport in via proton symport 4-OH-midazolam-glucuronide, periplasmatic, no gene assigned.
- 4-OH-midazolam [cytosol] => 4-OH-midazolam [periplasm]. beta-glucuronidase reaction product export 4-OH-midazolam, periplasmatic, no gene assigned.
- 4-OH-midazolam [extracellular space] <=> 4-OH-midazolam [periplasm]. 4-OH-midazolam diffusion extracellular to periplasm, no gene assigned.
- 4-Hydroxydiclofenac Glucuronide [extracellular space] <=> 4-Hydroxydiclofenac Glucuronide [periplasm]. 4-Hydroxydiclofenac Glucuronide diffusion extracellular to periplasm, no gene assigned.
- 4-Hydroxydiclofenac Glucuronide [periplasm] + H+ [periplasm] => 4-Hydroxydiclofenac Glucuronide [cytosol] + H+ [cytosol]. Glucuronate transport in via proton symport 4-Hydroxydiclofenac Glucuronide, periplasmatic, no gene assigned.
- 4-Hydroxydiclofenac [cytosol] => 4-Hydroxydiclofenac [periplasm]. beta-glucuronidase reaction product export 4-Hydroxydiclofenac, periplasmatic, no gene assigned.
- 4-Hydroxydiclofenac [extracellular space] <=> 4-Hydroxydiclofenac [periplasm]. 4-Hydroxydiclofenac diffusion extracellular to periplasm, no gene assigned.
- 4-Hydroxybenzyl Ketoprofen Glucuronide [extracellular space] <=> 4-Hydroxybenzyl Ketoprofen Glucuronide [periplasm]. 4-Hydroxybenzyl Ketoprofen Glucuronide diffusion extracellular to periplasm, no gene assigned.
- 4-Hydroxybenzyl Ketoprofen Glucuronide [periplasm] + H+ [periplasm] => 4-Hydroxybenzyl Ketoprofen Glucuronide [cytosol] + H+ [cytosol]. Glucuronate transport in via proton symport 4-Hydroxybenzyl Ketoprofen Glucuronide, periplasmatic, no gene assigned.
- 4-Hydroxybenzyl Ketoprofen [cytosol] => 4-Hydroxybenzyl Ketoprofen [periplasm]. beta-glucuronidase reaction product export 4-Hydroxybenzyl Ketoprofen, periplasmatic, no gene assigned.
- 4-Hydroxybenzyl Ketoprofen [extracellular space] <=> 4-Hydroxybenzyl Ketoprofen [periplasm]. 4-Hydroxybenzyl Ketoprofen diffusion extracellular to periplasm, no gene assigned.
- 4-Hydroxy Levamisole Glucuronide [extracellular space] <=> 4-Hydroxy Levamisole Glucuronide [periplasm]. 4-Hydroxy Levamisole Glucuronide diffusion extracellular to periplasm, no gene assigned.
- 4-Hydroxy Levamisole Glucuronide [periplasm] + H+ [periplasm] => 4-Hydroxy Levamisole Glucuronide [cytosol] + H+ [cytosol]. Glucuronate transport in via proton symport 4-Hydroxy Levamisole Glucuronide, periplasmatic, no gene assigned.
- 4-Hydroxy Levamisole (M1) [cytosol] => 4-Hydroxy Levamisole (M1) [periplasm]. beta-glucuronidase reaction product export 4-Hydroxy Levamisole (M1), periplasmatic, no gene assigned.
- 4-Hydroxy Levamisole (M1) [extracellular space] <=> 4-Hydroxy Levamisole (M1) [periplasm]. 4-Hydroxy Levamisole (M1) diffusion extracellular to periplasm, no gene assigned.
- 4-Hydroxymethamphetamine Glucuronide [extracellular space] <=> 4-Hydroxymethamphetamine Glucuronide [periplasm]. 4-Hydroxymethamphetamine Glucuronide diffusion extracellular to periplasm, no gene assigned.
- 4-Hydroxymethamphetamine Glucuronide [periplasm] + H+ [periplasm] => 4-Hydroxymethamphetamine Glucuronide [cytosol] + H+ [cytosol]. Glucuronate transport in via proton symport 4-Hydroxymethamphetamine Glucuronide, periplasmatic, no gene assigned.
- 4-Hydroxymethamphetamine [cytosol] => 4-Hydroxymethamphetamine [periplasm]. beta-glucuronidase reaction product export 4-Hydroxymethamphetamine, periplasmatic, no gene assigned.
- 4-Hydroxymethamphetamine [extracellular space] <=> 4-Hydroxymethamphetamine [periplasm]. 4-Hydroxymethamphetamine diffusion extracellular to periplasm, no gene assigned.
- 4-Hydroxypropranolol Glucuronide [extracellular space] <=> 4-Hydroxypropranolol Glucuronide [periplasm]. 4-Hydroxypropranolol Glucuronide diffusion extracellular to periplasm, no gene assigned.
- 4-Hydroxypropranolol Glucuronide [periplasm] + H+ [periplasm] => 4-Hydroxypropranolol Glucuronide [cytosol] + H+ [cytosol]. Glucuronate transport in via proton symport 4-Hydroxypropranolol Glucuronide, periplasmatic, no gene assigned.
- 4-Hydroxypropanolol [cytosol] => 4-Hydroxypropanolol [periplasm]. beta-glucuronidase reaction product export 4-Hydroxypropanolol, periplasmatic, no gene assigned.
- 4-Hydroxypropanolol [extracellular space] <=> 4-Hydroxypropanolol [periplasm]. 4-Hydroxypropanolol diffusion extracellular to periplasm, no gene assigned.
- 4-Hydroxy Triazolam Glucuronide [extracellular space] <=> 4-Hydroxy Triazolam Glucuronide [periplasm]. 4-Hydroxy Triazolam Glucuronide diffusion extracellular to periplasm, no gene assigned.
- 4-Hydroxy Triazolam Glucuronide [periplasm] + H+ [periplasm] => 4-Hydroxy Triazolam Glucuronide [cytosol] + H+ [cytosol]. Glucuronate transport in via proton symport 4-Hydroxy Triazolam Glucuronide, periplasmatic, no gene assigned.
- 4-Hydroxytriazolam [cytosol] => 4-Hydroxytriazolam [periplasm]. beta-glucuronidase reaction product export 4-Hydroxytriazolam, periplasmatic, no gene assigned.
- 4-Hydroxytriazolam [extracellular space] <=> 4-Hydroxytriazolam [periplasm]. 4-Hydroxytriazolam diffusion extracellular to periplasm, no gene assigned.
- 4-Hydroxyvoriconazole Glucuronide [extracellular space] <=> 4-Hydroxyvoriconazole Glucuronide [periplasm]. 4-Hydroxyvoriconazole Glucuronide diffusion extracellular to periplasm, no gene assigned.
- 4-Hydroxyvoriconazole Glucuronide [periplasm] + H+ [periplasm] => 4-Hydroxyvoriconazole Glucuronide [cytosol] + H+ [cytosol]. Glucuronate transport in via proton symport 4-Hydroxyvoriconazole Glucuronide, periplasmatic, no gene assigned.
- 4-Hydroxyvoriconazole [cytosol] => 4-Hydroxyvoriconazole [periplasm]. beta-glucuronidase reaction product export 4-Hydroxyvoriconazole, periplasmatic, no gene assigned.
- 4-Hydroxyvoriconazole [extracellular space] <=> 4-Hydroxyvoriconazole [periplasm]. 4-Hydroxyvoriconazole diffusion extracellular to periplasm, no gene assigned.
- 5-Aminosalicylic Acid (Mesalamine) [extracellular space] <=> 5-Aminosalicylic Acid (Mesalamine) [periplasm]. 5-aminosalicylic acid (Mesalamine) diffusion extracellular to periplasm, no gene assigned.
- 5-Aminosalicylic Acid (Mesalamine) [periplasm] <=> 5-Aminosalicylic Acid (Mesalamine) [cytosol]. 5-aminosalicylic acid permease, periplasmatic, no gene assigned.
- 5-Fluorouracil [extracellular space] <=> 5-Fluorouracil [periplasm]. 5-Fluorouracil diffusion extracellular to periplasm, no gene assigned.
- 5-Fluorouracil [periplasm] <=> 5-Fluorouracil [cytosol]. 5-Fluorouracil transport via Faciliated Diffusion, periplasmatic, no gene assigned.
- 5-Methyltetrahydrofolate [extracellular space] <=> 5-Methyltetrahydrofolate [periplasm]. 5-Methyltetrahydrofolate diffusion extracellular to periplasm, no gene assigned.
- 5-hydroxy-fluvastatin-glucuronide [extracellular space] <=> 5-hydroxy-fluvastatin-glucuronide [periplasm]. 5-hydroxy-fluvastatin-glucuronide diffusion extracellular to periplasm, no gene assigned.
- 5-hydroxy-fluvastatin-glucuronide [periplasm] + H+ [periplasm] => 5-hydroxy-fluvastatin-glucuronide [cytosol] + H+ [cytosol]. Glucuronate transport in via proton symport 5-hydroxy-fluvastatin-glucuronide, periplasmatic, no gene assigned.
- 5-hydroxy-fluvastatin [cytosol] => 5-hydroxy-fluvastatin [periplasm]. beta-glucuronidase reaction product export 5-hydroxy-fluvastatin, periplasmatic, no gene assigned.
- 5-hydroxy-fluvastatin [extracellular space] <=> 5-hydroxy-fluvastatin [periplasm]. 5-hydroxy-fluvastatin diffusion extracellular to periplasm, no gene assigned.
- 5-Hydroxy-Sulfapyridine-O-Glucuronide [extracellular space] <=> 5-Hydroxy-Sulfapyridine-O-Glucuronide [periplasm]. 5-Hydroxy-Sulfapyridine-O-Glucuronide diffusion extracellular to periplasm, no gene assigned.
- 5-Hydroxy-Sulfapyridine-O-Glucuronide [periplasm] + H+ [periplasm] => 5-Hydroxy-Sulfapyridine-O-Glucuronide [cytosol] + H+ [cytosol]. Glucuronate transport in via proton symport 5-Hydroxy-Sulfapyridine-O-Glucuronide, periplasmatic, no gene assigned.
- 5-Hydroxy-Sulfapyridine [cytosol] => 5-Hydroxy-Sulfapyridine [periplasm]. beta-glucuronidase reaction product export 5-Hydroxy-Sulfapyridine, periplasmatic, no gene assigned.
- 5-Hydroxy-Sulfapyridine [extracellular space] <=> 5-Hydroxy-Sulfapyridine [periplasm]. 5-Hydroxy-Sulfapyridine diffusion extracellular to periplasm, no gene assigned.
- 6-beta-OH-gliclazide-glucuronide [extracellular space] <=> 6-beta-OH-gliclazide-glucuronide [periplasm]. 6-beta-OH-gliclazide-glucuronide diffusion extracellular to periplasm, no gene assigned.
- 6-beta-OH-gliclazide-glucuronide [periplasm] + H+ [periplasm] => 6-beta-OH-gliclazide-glucuronide [cytosol] + H+ [cytosol]. Glucuronate transport in via proton symport 6-beta-OH-gliclazide-glucuronide, periplasmatic, no gene assigned.
- 6-beta-OH-gliclazide [cytosol] => 6-beta-OH-gliclazide [periplasm]. beta-glucuronidase reaction product export 6-beta-OH-gliclazide, periplasmatic, no gene assigned.
- 6-beta-OH-gliclazide [extracellular space] <=> 6-beta-OH-gliclazide [periplasm]. 6-beta-OH-gliclazide diffusion extracellular to periplasm, no gene assigned.
- 6-hydroxy-fluvastatin-glucuronide [extracellular space] <=> 6-hydroxy-fluvastatin-glucuronide [periplasm]. 6-hydroxy-fluvastatin-glucuronide diffusion extracellular to periplasm, no gene assigned.
- 6-hydroxy-fluvastatin-glucuronide [periplasm] + H+ [periplasm] => 6-hydroxy-fluvastatin-glucuronide [cytosol] + H+ [cytosol]. Glucuronate transport in via proton symport 6-hydroxy-fluvastatin-glucuronide, periplasmatic, no gene assigned.
- 6-hydroxy-fluvastatin [cytosol] => 6-hydroxy-fluvastatin [periplasm]. beta-glucuronidase reaction product export 6-hydroxy-fluvastatin, periplasmatic, no gene assigned.
- 6-hydroxy-fluvastatin [extracellular space] <=> 6-hydroxy-fluvastatin [periplasm]. 6-hydroxy-fluvastatin diffusion extracellular to periplasm, no gene assigned.
- 7-Aminoclonazepam [extracellular space] <=> 7-Aminoclonazepam [periplasm]. 7-Aminoclonazepam diffusion extracellular to periplasm, no gene assigned.
- 7-beta-OH-gliclazide-glucuronide [extracellular space] <=> 7-beta-OH-gliclazide-glucuronide [periplasm]. 7-beta-OH-gliclazide-glucuronide diffusion extracellular to periplasm, no gene assigned.
- 7-beta-OH-gliclazide-glucuronide [periplasm] + H+ [periplasm] => 7-beta-OH-gliclazide-glucuronide [cytosol] + H+ [cytosol]. Glucuronate transport in via proton symport (in),7-beta-OH-gliclazide-glucuronide, periplasmatic, no gene assigned.
- 7-beta-OH-gliclazide [cytosol] => 7-beta-OH-gliclazide [periplasm]. beta-glucuronidase reaction product export,7-beta-OH-gliclazide, periplasmatic, no gene assigned.
- 7-beta-OH-gliclazide [extracellular space] <=> 7-beta-OH-gliclazide [periplasm]. 7-beta-OH-gliclazide diffusion extracellular to periplasm, no gene assigned.
- 7-Dehydrochenodeoxycholate [extracellular space] <=> 7-Dehydrochenodeoxycholate [periplasm]. 7-Dehydrochenodeoxycholate diffusion extracellular to periplasm, no gene assigned.
- 3alpha,12alpha-Dihydroxy-7-oxo-5beta-cholanate [extracellular space] <=> 3alpha,12alpha-Dihydroxy-7-oxo-5beta-cholanate [periplasm]. 3alpha,12alpha-Dihydroxy-7-oxo-5beta-cholanate diffusion extracellular to periplasm, no gene assigned.
- 3alpha,12alpha-Dihydroxy-7-oxo-5beta-cholanate [periplasm] + H+ [periplasm] <=> 3alpha,12alpha-Dihydroxy-7-oxo-5beta-cholanate [cytosol] + H+ [cytosol]. Bile acid transport, 7-Dehydrocholate, periplasmatic, no gene assigned.
- 7-hydroxy-Efavirenz Glucuronide [extracellular space] <=> 7-hydroxy-Efavirenz Glucuronide [periplasm]. 7-hydroxy-Efavirenz Glucuronide diffusion extracellular to periplasm, no gene assigned.
- 7-hydroxy-Efavirenz Glucuronide [periplasm] + H+ [periplasm] => 7-hydroxy-Efavirenz Glucuronide [cytosol] + H+ [cytosol]. Glucuronate transport in via proton symport 7-hydroxy-Efavirenz Glucuronide, periplasmatic, no gene assigned.
- 7-hydroxy-Efavirenz [cytosol] => 7-hydroxy-Efavirenz [periplasm]. beta-glucuronidase reaction product export 7-hydroxy-Efavirenz, periplasmatic, no gene assigned.
- 7-hydroxy-Efavirenz [extracellular space] <=> 7-hydroxy-Efavirenz [periplasm]. 7-hydroxy-Efavirenz diffusion extracellular to periplasm, no gene assigned.
- 8,14-Dihydroxyefavirenz Glucuronide [extracellular space] <=> 8,14-Dihydroxyefavirenz Glucuronide [periplasm]. 8,14-Dihydroxyefavirenz Glucuronide diffusion extracellular to periplasm, no gene assigned.
- 8,14-Dihydroxyefavirenz Glucuronide [periplasm] + H+ [periplasm] => 8,14-Dihydroxyefavirenz Glucuronide [cytosol] + H+ [cytosol]. Glucuronate transport in via proton symport 8 14-Dihydroxyefavirenz Glucuronide, periplasmatic, no gene assigned.
- 8,14-Dihydroxyefavirenz [cytosol] => 8,14-Dihydroxyefavirenz [periplasm]. beta-glucuronidase reaction product export 8 14-Dihydroxyefavirenz, periplasmatic, no gene assigned.
- 8,14-Dihydroxyefavirenz [extracellular space] <=> 8,14-Dihydroxyefavirenz [periplasm]. 8,14-Dihydroxyefavirenz diffusion extracellular to periplasm, no gene assigned.
- 8-hydroxy-Efavirenz Glucuronide [extracellular space] <=> 8-hydroxy-Efavirenz Glucuronide [periplasm]. 8-hydroxy-Efavirenz Glucuronide diffusion extracellular to periplasm, no gene assigned.
- 8-hydroxy-Efavirenz Glucuronide [periplasm] + H+ [periplasm] => 8-hydroxy-Efavirenz Glucuronide [cytosol] + H+ [cytosol]. Glucuronate transport in via proton symport 8-hydroxy-Efavirenz Glucuronide, periplasmatic, no gene assigned.
- 8-hydroxy-Efavirenz [cytosol] => 8-hydroxy-Efavirenz [periplasm]. beta-glucuronidase reaction product export 8-hydroxy-Efavirenz, periplasmatic, no gene assigned.
- 8-hydroxy-Efavirenz [extracellular space] <=> 8-hydroxy-Efavirenz [periplasm]. 8-hydroxy-Efavirenz diffusion extracellular to periplasm, no gene assigned.
- N-Acetyl-5-Aminosalicylic Acid [cytosol] <=> N-Acetyl-5-Aminosalicylic Acid [periplasm]. N-Acetyl-5-Aminosalicylic Acid permease, periplasmatic, no gene assigned.
- N-Acetyl-5-Aminosalicylic Acid [extracellular space] <=> N-Acetyl-5-Aminosalicylic Acid [periplasm]. N-Acetyl-5-Aminosalicylic Acid diffusion extracellular to periplasm, no gene assigned.
- Acetoacetate [extracellular space] <=> Acetoacetate [periplasm]. acetoacetate diffusion extracellular to periplasm, no gene assigned.
- Acetoacetate [periplasm] + H+ [periplasm] <=> Acetoacetate [cytosol] + H+ [cytosol]. Acetoacetate Transport via Proton Symport, periplasmatic, no gene assigned.
- Acetaldehyde [extracellular space] <=> Acetaldehyde [periplasm]. acetaldehyde diffusion extracellular to periplasm, no gene assigned.
- Acetaldehyde [periplasm] <=> Acetaldehyde [cytosol]. Acetaldehyde Reversible Transport, periplasmatic, no gene assigned.
- N-acetyl-D-glucosamine [extracellular space] <=> N-acetyl-D-glucosamine [periplasm]. N-acetyl-D-glucosamine diffusion extracellular to periplasm, no gene assigned.
- N-acetyl-D-glucosamine [periplasm] + Phosphoenolpyruvate [cytosol] => N-acetyl-D-glucosamine 6-phosphate(2-) [cytosol] + Pyruvate [cytosol]. N-Acetyl-D-glucosamine transport via PEP:Pyr PTS, periplasmatic, no gene assigned.
- N-Acetylisoniazid [cytosol] <=> N-Acetylisoniazid [periplasm]. N-Acetylisoniazid permease, periplasmatic, no gene assigned.
- N-Acetylisoniazid [extracellular space] <=> N-Acetylisoniazid [periplasm]. N-Acetylisoniazid diffusion extracellular to periplasm, no gene assigned.
- Acetaminophen glucuronide [extracellular space] <=> Acetaminophen glucuronide [periplasm]. Acetaminophen glucuronide diffusion extracellular to periplasm, no gene assigned.
- Acetaminophen glucuronide [periplasm] + H+ [periplasm] => Acetaminophen glucuronide [cytosol] + H+ [cytosol]. Glucuronate transport in via proton symport Acetaminophen glucuronide, periplasmatic, no gene assigned.
- Acetaminophen Glucuronide [extracellular space] <=> Acetaminophen Glucuronide [periplasm]. Acetaminophen Glucuronide diffusion extracellular to periplasm, no gene assigned.
- Acetaminophen Glucuronide [periplasm] + H+ [periplasm] => Acetaminophen Glucuronide [cytosol] + H+ [cytosol]. Glucuronate transport in via proton symport Acetaminophen Glucuronide, periplasmatic, no gene assigned.
- acetaminophen/ paracetamol [cytosol] => acetaminophen/ paracetamol [periplasm]. beta-glucuronidase reaction product export Acetaminophen, periplasmatic, no gene assigned.
- acetaminophen/ paracetamol [extracellular space] <=> acetaminophen/ paracetamol [periplasm]. acetaminophen/ paracetamol diffusion extracellular to periplasm, no gene assigned.
- Acetyl 4-Aminobenzoylglycine Glucuronide [extracellular space] <=> Acetyl 4-Aminobenzoylglycine Glucuronide [periplasm]. Acetyl 4-Aminobenzoylglycine Glucuronide diffusion extracellular to periplasm, no gene assigned.
- Acetyl 4-Aminobenzoylglycine Glucuronide [periplasm] + H+ [periplasm] => Acetyl 4-Aminobenzoylglycine Glucuronide [cytosol] + H+ [cytosol]. Glucuronate transport in via proton symport Acetyl 4-Aminobenzoylglycine Glucuronide, periplasmatic, no gene assigned.
- Acetyl 4-Aminobenzoylglycine [cytosol] => Acetyl 4-Aminobenzoylglycine [periplasm]. beta-glucuronidase reaction product export Acetyl 4-Aminobenzoylglycine, periplasmatic, no gene assigned.
- Acetyl 4-Aminobenzoylglycine [extracellular space] <=> Acetyl 4-Aminobenzoylglycine [periplasm]. Acetyl 4-Aminobenzoylglycine diffusion extracellular to periplasm, no gene assigned.
- Acetate [extracellular space] <=> Acetate [periplasm]. acetate diffusion extracellular to periplasm, no gene assigned.
- Acetate [periplasm] <=> Acetate [cytosol]. acetate transporter, periplasmatic, no gene assigned.
- Adenosine [extracellular space] <=> Adenosine [periplasm]. Adenosine diffusion extracellular to periplasm, no gene assigned.
- Adenosine [periplasm] + H+ [periplasm] <=> Adenosine [cytosol] + H+ [cytosol]. Adenosine Transport Cnt3, periplasmatic, no gene assigned.
- Adenosylcobalamin [extracellular space] <=> Adenosylcobalamin [periplasm]. Adenosylcobalamin diffusion extracellular to periplasm, no gene assigned.
- Adenosylcobalamin [periplasm] + ATP [cytosol] + H2O [cytosol] => Adenosylcobalamin [cytosol] + ADP [cytosol] + H+ [cytosol] + phosphate [cytosol]. Adenosylcobalamin transport via ABC system, periplasmatic, no gene assigned.
- Adenosylcobalamin [cytosol] => Adenosylcobalamin [periplasm]. Release of B12 by SIMPle Diffusion, periplasmatic, no gene assigned.
- 2-Oxoglutarate [extracellular space] <=> 2-Oxoglutarate [periplasm]. 2-Oxoglutarate diffusion extracellular to periplasm, no gene assigned.
- 2-Oxoglutarate [periplasm] + H+ [periplasm] <=> 2-Oxoglutarate [cytosol] + H+ [cytosol]. 2-oxoglutarate reversible transport via symport, periplasmatic, no gene assigned.
- L-alanyl-L-aspartate [extracellular space] <=> L-alanyl-L-aspartate [periplasm]. L-alanyl-L-aspartate diffusion extracellular to periplasm, no gene assigned.
- L-alanyl-L-aspartate [periplasm] + ATP [cytosol] + H2O [cytosol] => ADP [cytosol] + L-alanyl-L-aspartate [cytosol] + H+ [cytosol] + phosphate [cytosol]. L-alanyl-L-aspartate transport via ABC system, periplasmatic, no gene assigned.

Subsystem: Transport, periplasmatic